Carnobacterium_maltaromaticum_A41_bc85_testmultiplegenomes (TheMEMOLab/SalmonMicrobialGenomeAtlas_SMGA): Valine, leucine and isoleucine biosynthesis
Organism: Carnobacterium maltaromaticum
10 reactions and 16 genes.
The model file names no subsystems; reactions are grouped by the subsystem or pathway that their identifiers have in BiGG, VMH, KEGG or MetaCyc, so a group may be only a fragment of its pathway.

- CO2 + Nicotinamide adenine dinucleotide - reduced + 2-Oxobutanoate ⇌ Nicotinamide adenine dinucleotide + D-erythro-3-Methylmalate in the cytosol. 2R 3S 3 methylmalate NAD plus oxidoreductase (EC 1.1.1.85), encoded by Carnobacterium_maltaromaticum_A41_bc85__testmultiplegenomes.RAST.CDS.4233.
- H2O + Acetyl-CoA + 3-Methyl-2-oxobutanoate → H+ + Coenzyme A + 3-Carboxy-3-hydroxy-4-methylpentanoate in the cytosol. acetyl CoA 3 methyl 2 oxobutanoate C acetyltransferase thioester hydrolysing carboxymethyl forming (EC 2.3.3.13, 4.1.3.12), encoded by Carnobacterium_maltaromaticum_A41_bc85__testmultiplegenomes.RAST.CDS.4234 or Carnobacterium_maltaromaticum_A41_bc85__testmultiplegenomes.RAST.CDS.4236 or Carnobacterium_maltaromaticum_A41_bc85__testmultiplegenomes.RAST.CDS.4235.
- 3-Carboxy-3-hydroxy-4-methylpentanoate ⇌ H2O + 2-Isopropylmaleate in the cytosol. 2 Isopropylmalate hydro lyase (EC 4.2.1.33), encoded by Carnobacterium_maltaromaticum_A41_bc85__testmultiplegenomes.RAST.CDS.4231 or (Carnobacterium_maltaromaticum_A41_bc85__testmultiplegenomes.RAST.CDS.4231 and Carnobacterium_maltaromaticum_A41_bc85__testmultiplegenomes.RAST.CDS.4232) or Carnobacterium_maltaromaticum_A41_bc85__testmultiplegenomes.RAST.CDS.4232.
- 3-Carboxy-2-hydroxy-4-methylpentanoate ⇌ H2O + 2-Isopropylmaleate in the cytosol. 3 Isopropylmalate hydro lyase (EC 4.2.1.33), encoded by Carnobacterium_maltaromaticum_A41_bc85__testmultiplegenomes.RAST.CDS.4231 or (Carnobacterium_maltaromaticum_A41_bc85__testmultiplegenomes.RAST.CDS.4232 and Carnobacterium_maltaromaticum_A41_bc85__testmultiplegenomes.RAST.CDS.4231) or Carnobacterium_maltaromaticum_A41_bc85__testmultiplegenomes.RAST.CDS.4232.
- Nicotinamide adenine dinucleotide + 3-Carboxy-2-hydroxy-4-methylpentanoate ⇌ H+ + Nicotinamide adenine dinucleotide - reduced + 3-Carboxy-4-methyl-2-oxopentanoate in the cytosol. 3 Isopropylmalate NAD plus oxidoreductase (EC 1.1.1.85), encoded by Carnobacterium_maltaromaticum_A41_bc85__testmultiplegenomes.RAST.CDS.4233.
- H+ + 3-Carboxy-4-methyl-2-oxopentanoate → CO2 + 4-Methyl-2-oxopentanoate in the cytosol. R01652, encoded by unknown gene.
- Nicotinamide adenine dinucleotide phosphate + (R)-2,3-Dihydroxy-3-methylbutanoate ⇌ H+ + Nicotinamide adenine dinucleotide phosphate - reduced + 2-Oxo-3-hydroxyisovalerate in the cytosol. 2 3 Dihydroxy 3 methylbutanoate NADP plus oxidoreductase isomerizing (EC 1.1.1.86), encoded by Carnobacterium_maltaromaticum_A41_bc85__testmultiplegenomes.RAST.CDS.4237 or Carnobacterium_maltaromaticum_A41_bc85__testmultiplegenomes.RAST.CDS.4238.
- Nicotinamide adenine dinucleotide phosphate + (R)-2,3-Dihydroxy-3-methylpentanoate ⇌ H+ + Nicotinamide adenine dinucleotide phosphate - reduced + (R)-3-Hydroxy-3-methyl-2-oxopentanoate in the cytosol. 2 3 Dihydroxy 3 methylpentanoate NADP plus oxidoreductase isomerizing (EC 1.1.1.86), encoded by Carnobacterium_maltaromaticum_A41_bc85__testmultiplegenomes.RAST.CDS.4238 or Carnobacterium_maltaromaticum_A41_bc85__testmultiplegenomes.RAST.CDS.4237.
- (R)-2,3-Dihydroxy-3-methylpentanoate → H2O + (S)-3-Methyl-2-oxopentanoate in the cytosol. 2 3 Dihydroxy 3 methylpentanoate hydro lyase (EC 4.2.1.9), encoded by Carnobacterium_maltaromaticum_A41_bc85__testmultiplegenomes.RAST.CDS.4244 or Carnobacterium_maltaromaticum_A41_bc85__testmultiplegenomes.RAST.CDS.4243.
- H+ + Pyruvate + 2-Oxobutanoate → CO2 + (S)-2-Aceto-2-hydroxybutanoate in the cytosol. pyruvate 2 oxobutanoate acetaldehydetransferase decarboxylating (EC 2.2.1.6), encoded by (Carnobacterium_maltaromaticum_A41_bc85__testmultiplegenomes.RAST.CDS.1434 or Carnobacterium_maltaromaticum_A41_bc85__testmultiplegenomes.RAST.CDS.1435) or (Carnobacterium_maltaromaticum_A41_bc85__testmultiplegenomes.RAST.CDS.4241 or Carnobacterium_maltaromaticum_A41_bc85__testmultiplegenomes.RAST.CDS.4242 or Carnobacterium_maltaromaticum_A41_bc85__testmultiplegenomes.RAST.CDS.4240) or Carnobacterium_maltaromaticum_A41_bc85__testmultiplegenomes.RAST.CDS.4239.

Genes: Carnobacterium_maltaromaticum_A41_bc85__testmultiplegenomes.RAST.CDS.4233, Carnobacterium_maltaromaticum_A41_bc85__testmultiplegenomes.RAST.CDS.4234, Carnobacterium_maltaromaticum_A41_bc85__testmultiplegenomes.RAST.CDS.4236, Carnobacterium_maltaromaticum_A41_bc85__testmultiplegenomes.RAST.CDS.4235, Carnobacterium_maltaromaticum_A41_bc85__testmultiplegenomes.RAST.CDS.4231, Carnobacterium_maltaromaticum_A41_bc85__testmultiplegenomes.RAST.CDS.4232, Carnobacterium_maltaromaticum_A41_bc85__testmultiplegenomes.RAST.CDS.4237, Carnobacterium_maltaromaticum_A41_bc85__testmultiplegenomes.RAST.CDS.4238, Carnobacterium_maltaromaticum_A41_bc85__testmultiplegenomes.RAST.CDS.4244, Carnobacterium_maltaromaticum_A41_bc85__testmultiplegenomes.RAST.CDS.4243, Carnobacterium_maltaromaticum_A41_bc85__testmultiplegenomes.RAST.CDS.1434, Carnobacterium_maltaromaticum_A41_bc85__testmultiplegenomes.RAST.CDS.1435, Carnobacterium_maltaromaticum_A41_bc85__testmultiplegenomes.RAST.CDS.4241, Carnobacterium_maltaromaticum_A41_bc85__testmultiplegenomes.RAST.CDS.4242, Carnobacterium_maltaromaticum_A41_bc85__testmultiplegenomes.RAST.CDS.4240, Carnobacterium_maltaromaticum_A41_bc85__testmultiplegenomes.RAST.CDS.4239